# Ubiquinone and other terpenoid-quinone biosynthesis - Metallosphaera sedula MJ1HA
KEGG pathway memj00130
Organism: Metallosphaera sedula MJ1HA (Prokaryotes > Archaea > Thermoproteota > Metallosphaera)
The steps and any description are KEGG's general ones. This genome's genes are matched to them by orthology.
Class: Metabolism > Metabolism of cofactors and vitamins

Ubiquinone (UQ), also called coenzyme Q, and plastoquinone (PQ) are electron carriers in oxidative phosphorylation and photosynthesis, respectively. The quinoid nucleus of ubiquinone is derived from the shikimate pathway; 4-hydroxybenzoate is directly formed from chorismate in bacteria, while it can be formed from either chorismate or tyrosine in yeast. The following biosynthesis of terpenoid moiety involves reactions of prenylation, decarboxylation, and three hydroxylations alternating with three methylations. The order of these reactions are somewhat different between bacteria and yeast. Phylloquinone (vitamin K1), menaquinone (vitamin K2), and tocopherol (vitamin E) are fat-soluble vitamins. Phylloquinone is a compound present in all photosynthetic plants serving as a cofactor for photosystem I-mediated electron transport. Menaquinone is an obligatory component of the electron-transfer pathway in bacteria.

## Reactions
* 4-Hydroxybenzoate + all-trans-Polyprenyl diphosphate => 4-Hydroxy-3-polyprenylbenzoate. all-trans-Polyprenyl diphosphate + 4-Hydroxybenzoate <=> 4-Hydroxy-3-polyprenylbenzoate + Diphosphate (R05000, EC 2.5.1.39). Catalysed by 4-hydroxybenzoate polyprenyltransferase: MJ1HA_2367.
* 2-Methoxy-6-all-trans-polyprenyl-1,4-benzoquinol => 5-Methoxy-2-methyl-3-(all-trans-polyprenyl)benzene-1,4-diol. S-Adenosyl-L-methionine + 2-Methoxy-6-all-trans-polyprenyl-1,4-benzoquinol <=> S-Adenosyl-L-homocysteine + 5-Methoxy-2-methyl-3-(all-trans-polyprenyl)benzene-1,4-diol (R09737, EC 2.1.1.201). Catalysed by demethylmenaquinone methyltransferase / 2-methoxy-6-polyprenyl-1,4-benzoquinol methylase: MJ1HA_1437.
* 1,4-Dihydroxy-2-naphthoate + all-trans-Polyprenyl diphosphate => Demethylmenaquinol. all-trans-Polyprenyl diphosphate + 1,4-Dihydroxy-2-naphthoate <=> Demethylmenaquinol + Diphosphate + CO2 (R10757, EC 2.5.1.74). Catalysed by 1,4-dihydroxy-2-naphthoate polyprenyltransferase: MJ1HA_1160.
* Demethylmenaquinol => Menaquinol. Demethylmenaquinol + S-Adenosyl-L-methionine <=> Menaquinol + S-Adenosyl-L-homocysteine (R09736, EC 2.1.1.163). Catalysed by demethylmenaquinone methyltransferase / 2-methoxy-6-polyprenyl-1,4-benzoquinol methylase: MJ1HA_1437.
* 4-Hydroxy-3-polyprenylbenzoate => 2-Polyprenylphenol. 2-Polyprenylphenol + CO2 <=> 4-Hydroxy-3-polyprenylbenzoate (R04985, EC 4.1.1.98). Catalysed by 4-hydroxy-3-polyprenylbenzoate decarboxylase: MJ1HA_1931; flavin prenyltransferase: MJ1HA_2540.
* Phylloquinone => Phylloquinol. Phylloquinone + NADH + H+ <=> Phylloquinol + NAD+ (R03816, EC 1.6.5.2). Catalysed by NAD(P)H dehydrogenase (quinone): MJ1HA_0522.
* Menaquinone => Menaquinol. Menaquinone + H+ + NADH <=> Menaquinol + NAD+ (R02964, EC 1.6.5.2). Catalysed by NAD(P)H dehydrogenase (quinone): MJ1HA_0522.
* 2-Polyprenyl-6-methoxy-1,4-benzoquinone + S-Adenosyl-L-methionine <=> 2-Polyprenyl-3-methyl-6-methoxy-1,4-benzoquinone + S-Adenosyl-L-homocysteine (R08774). Catalysed by demethylmenaquinone methyltransferase / 2-methoxy-6-polyprenyl-1,4-benzoquinol methylase: MJ1HA_1437.
